Alternate Carbon, Ascorbate and Aldarate Metabolism in an organism or community that the file does not name
Subsystem of 17485 (SBRG/Pseudomonas_putida_GEMs), a genome-scale metabolic model of an organism or community that the file does not name. It holds 5 reactions and 5 genes.
The model file names no subsystems; reactions are grouped by the subsystem or pathway that their identifiers have in BiGG, VMH, KEGG or MetaCyc, so a group may be only a fragment of its pathway.

1. 5 dehydro 4 deoxyglucarate dehydratase decarboxylating (5DH4DGLCD), EC 4.2.1.41
   5-Dehydro-4-deoxy-D-glucarate + H+ -> 2 5 Dioxopentanoate + CO2 + H2O  (cytosol)
   Genes: PP_3599

2. ketoglutarate semialdehyde dehydrogenase (DOPDH), EC 1.2.1.26
   2 5 Dioxopentanoate + H2O + NADP+ <-> 2-Oxoglutarate + 2 H+ + NADPH  (cytosol)
   Genes: PP_3602 or PP_1256

3. 2 5 diketo D gluconate reductase (DKGLCNR3)
   2,5-diketo-D-gluconate + H+ + NADPH -> 2-Dehydro-D-gluconate + NADP+  (cytosol)
   Genes: PP_2368

4. galacturonate dehydrogenase (GALURDH), EC 1.1.1.203
   D-Galacturonate + H2O + NAD+ <-> D-Galactarate + 2 H+ + NADH  (cytosol)
   Genes: PP_1171

5. glucoronate dehydrogenase (GLCURDH), EC 1.1.1.203
   D-Glucuronate + H2O + NAD+ <-> D-Glucarate + 2 H+ + NADH  (cytosol)
   Genes: PP_1171

Genes: PP_3599, PP_2368, PP_3602, PP_1256, PP_1171